Lysine biosynthesis in Chloroflexus aurantiacus J-10-fl
Subsystem of KBase model GCF_000018865.1, a genome-scale metabolic model of Chloroflexus aurantiacus J-10-fl. It holds 9 reactions and 5 genes.
The model file names no subsystems; reactions are grouped by the subsystem or pathway that their identifiers have in BiGG, VMH, KEGG or MetaCyc, so a group may be only a fragment of its pathway.

1. rxn03012, EC 3.5.99.-
   L-2-Amino-6-oxopimelate → H2O + H+ + tetrahydrodipicolinate  (cytosol)

2. meso-2,6-diaminoheptanedioate carboxy-lyase (L-lysine-forming), EC 4.1.1.20
   H+ + meso-2,6-Diaminopimelate → CO2 + L-Lysine  (cytosol)
   Genes: Caur_0576

3. Homoisocitrate hydro-lyase, EC 4.2.1.114, 4.2.1.36
   Homoisocitrate ⇌ H2O + cis-Homoaconitate  (cytosol)
   Genes: Caur_0330 or Caur_0329

4. 2-Hydroxybutane-1,2,4-tricarboxylate hydro-lyase, EC 4.2.1.114
   Homocitrate ⇌ H2O + cis-Homoaconitate  (cytosol)
   Genes: Caur_0330 or Caur_0329

5. acetyl-CoA:2-oxoglutarate C-acetyltransferase (thioester-hydrolysing, carboxymethyl forming), EC 2.3.3.14, 4.1.3.21
   H2O + Acetyl-CoA + 2-Oxoglutarate → CoA + H+ + Homocitrate  (cytosol)
   Genes: Caur_0328

6. N-Succinyl-LL-2,6-diaminoheptanedioate amidohydrolase, EC 3.5.1.18
   H2O + N-Succinyl-L-2,6-diaminopimelate ⇌ Succinate + LL-2,6-Diaminopimelate  (cytosol)
   Genes: Caur_3329

7. 2,3,4,5-Tetrahydrodipicolinate:NADP+ oxidoreductase, EC 1.3.1.26
   NADPH + H+ + Dihydrodipicolinate → NADP + tetrahydrodipicolinate  (cytosol)

8. UDP-N-acetylmuramoyl-L-alanyl-D-glutamate:(L)-meso-2,6-diaminoheptanedioate gamma-ligase (ADP-forming), EC 6.3.2.13
   ATP + meso-2,6-Diaminopimelate + UDP-N-acetylmuramoyl-L-alanyl-D-glutamate → ADP + Phosphate + H+ + UDP-N-acetylmuramoyl-L-alanyl-D-gamma-glutamyl-meso-2-6-diaminopimelate  (cytosol)

9. UDP-N-acetylmuramoyl-L-alanyl-D-glutamyl-meso-2,6-diaminoheptanedioate:D-alanyl-D-alanine ligase(ADP-forming), EC 6.3.2.10, 6.3.2.15
   ATP + Ala-Ala + UDP-N-acetylmuramoyl-L-alanyl-D-gamma-glutamyl-meso-2-6-diaminopimelate → ADP + Phosphate + H+ + UDP-N-acetylmuramoyl-L-alanyl-D-glutamyl-6-carboxy-L-lysyl-D-alanyl- D-alanine  (cytosol)

Genes: Caur_0330, Caur_0329, Caur_0576, Caur_0328, Caur_3329